De Novo Triacylglycerol Biosynthesis TG(20:4(5Z,8Z,11Z,14Z)/16:1(9Z)/22:6(4Z,7Z,10Z,13Z,16Z,19Z)) (SMP0024806, PW025681)

Organism: Homo sapiens
Category: Metabolic

Description
A triglyceride (TG, triacylglycerol, TAG, or triacylglyceride) is an ester derived from glycerol and three fatty acids. Triglycerides are the main constituents of body fat in humans and other animals, as well as vegetable fat. They are also present in the blood to enable the bidirectional transference of adipose fat and blood glucose from the liver, and are a major component of human skin oils. (Wikipedia) De novo biosynthesis of triglycerides is also known as the phosphatidic acid pathway, and it is mainly associated with the liver and adipose tissue. All membrane-localized enzymes are coloured dark green in the image. First, dihydroxyacetone phosphate (or glycerone phosphate) from glycolysis is used by the cytosolic enzyme glycerol-3-phosphate dehydrogenase [NAD(+)] to synthesize sn-glycerol 3-phosphate. Second, the mitochondrial outer membrane enzyme glycerol-3-phosphate acyltransferase esterifies an acyl-group to the sn-1 position of sn-glycerol 3-phosphate to form 1-acyl-sn-glycerol 3-phosphate (lysophosphatidic acid or LPA). The next three steps are localized to the endoplasmic reticulum membrane. The enzyme 1-acyl-sn-glycerol-3-phosphate acyltransferase converts LPA into phosphatidic acid (1,2-diacyl-sn-glycerol 3-phosphate) by esterifying an acyl-group to the sn-2 position of the glycerol backbone. Next, magnesium-dependent phosphatidate phosphatase catalyzes the conversion of phosphatidic acid into diacylglycerol. Last, the enzyme diacylglycerol O-acyltransferase synthesizes triacylglycerol from diacylglycerol and a fatty acyl-CoA.

Reactions
1. NADH + Dihydroxyacetone phosphate + Hydrogen Ion => NAD + Glycerol 3-phosphate; catalysed by Glycerol-3-phosphate dehydrogenase [NAD(+)], cytoplasmic (GPD1)
2. Arachidonyl-CoA + Glycerol 3-phosphate => Coenzyme A + LPA(20:4(5Z,8Z,11Z,14Z)/0:0); catalysed by Glycerol-3-phosphate acyltransferase 1, mitochondrial (GPAM)
3. LPA(20:4(5Z,8Z,11Z,14Z)/0:0) + Palmitoleyl-CoA => Coenzyme A + PA(20:4(5Z,8Z,11Z,14Z)/16:1(9Z)); catalysed by 1-acyl-sn-glycerol-3-phosphate acyltransferase alpha (AGPAT1)
4. Water + PA(20:4(5Z,8Z,11Z,14Z)/16:1(9Z)) => DG(20:4(5Z,8Z,11Z,14Z)/16:1(9Z)/0:0) + Phosphate; catalysed by Phosphatidate phosphatase LPIN1 (LPIN1)
5. Docosahexaenoyl-CoA + DG(20:4(5Z,8Z,11Z,14Z)/16:1(9Z)/0:0) => Coenzyme A + TG(20:4(5Z,8Z,11Z,14Z)/16:1(9Z)/22:6(4Z,7Z,10Z,13Z,16Z,19Z)); catalysed by Diacylglycerol O-acyltransferase 1 (DGAT1)

Linked pathways
Glycolysis via Dihydroxyacetone phosphate

Proteins
Glycerol-3-phosphate acyltransferase 1, mitochondrial (GPAM, Q9HCL2); Glycerol-3-phosphate dehydrogenase [NAD(+)], cytoplasmic (GPD1, P21695); 1-acyl-sn-glycerol-3-phosphate acyltransferase alpha (AGPAT1, Q99943); Diacylglycerol O-acyltransferase 1 (DGAT1, O75907); Phosphatidate phosphatase LPIN1 (LPIN1, Q14693)

Metabolites
Arachidonyl-CoA; Coenzyme A; DG(20:4(5Z,8Z,11Z,14Z)/16:1(9Z)/0:0); Dihydroxyacetone phosphate; Docosahexaenoyl-CoA; Glycerol 3-phosphate; Hydrogen Ion; LPA(20:4(5Z,8Z,11Z,14Z)/0:0); NAD; NADH; PA(20:4(5Z,8Z,11Z,14Z)/16:1(9Z)); Palmitoleyl-CoA; Phosphate; TG(20:4(5Z,8Z,11Z,14Z)/16:1(9Z)/22:6(4Z,7Z,10Z,13Z,16Z,19Z)); Water

References
PMID 18238778, PMID 21873652, PMID 16214399, PMID 8944226, PMID 24549054, PMID 7772607, PMID 14702039, PMID 17974005